Ascorbate and aldarate metabolism in Caenorhabditis elegans
Subsystem of Path2Models BMID000000141468, a genome-scale metabolic model of Caenorhabditis elegans. It holds 4 reactions and 14 genes.
The model assigns no subsystems; reactions are grouped by the KEGG pathway of their KEGG reaction, so a group may be only a fragment of its pathway. Arrows are two-way because the pipeline did not curate directions.

1. 2,5-dioxopentanoate:NADP+ 5-oxidoreductase, EC 1.2.1.-, 1.2.1.26, 1.2.1.3
   H2O + NADP(+) + 2,5-dioxopentanoate <=> 2 H(+) + 2-oxoglutarate + NADPH  (intracellular)
   Genes: CELE_F54D8_3 or CELE_T05H4_13

2. UDP-glucose:NAD+ 6-oxidoreductase, EC 1.1.1.22
   H2O + UDP-D-glucose(2-) + 2 NAD(+) <=> 3 H(+) + 2 NADH(2-) + UDP-alpha-D-glucuronate(3-)  (intracellular)
   Genes: CELE_F29F11_1

3. D-Glucuronolactone:NAD+ oxidoreductase, EC 1.2.1.3
   3 H(+) + NADH(2-) + D-glucarate <=> D-glucurono-6,3-lactone + 2 H2O + NAD(+)  (intracellular)
   Genes: CELE_F01F1_6 or CELE_F54D8_3 or CELE_T05H4_13 or CELE_Y69F12A_2

4. UDP-glucuronate glucuronohydrolase, EC 2.4.1.17, 3.2.1.-
   H2O + UDP-alpha-D-glucuronate(3-) <=> H(+) + UDP + D-glucopyranuronate  (intracellular)
   Genes: CELE_B0310_5 or CELE_C17G1_3 or CELE_C18C4_3 or CELE_F35H8_6 or CELE_F39G3_1 or CELE_M88_1 or CELE_T04H1_7 or CELE_T04H1_8 or CELE_T07C5_1

Genes: CELE_F29F11_1, CELE_F54D8_3, CELE_T05H4_13, CELE_F01F1_6, CELE_Y69F12A_2, CELE_B0310_5, CELE_C17G1_3, CELE_C18C4_3, CELE_F35H8_6, CELE_F39G3_1, CELE_M88_1, CELE_T04H1_7, CELE_T04H1_8, CELE_T07C5_1